Glutathione metabolism - Sphingobacterium sp. ML3W
KEGG pathway sht00480
Organism: Sphingobacterium sp. ML3W (Prokaryotes > Bacteria > Bacteroidota > Sphingobacterium)
Projected from a reference pathway through KEGG orthologs, so not all of it need apply to this organism.
Class: Metabolism > Metabolism of other amino acids

[Reactions]
gamma-L-Glutamyl-L-cysteine => Glutathione. ATP + gamma-L-Glutamyl-L-cysteine + Glycine <=> ADP + Orthophosphate + Glutathione (R00497, EC 6.3.2.3). Catalysed by glutathione synthase: KO02_10525.
Glutathione => Glutathione disulfide. Hydrogen peroxide + 2 Glutathione <=> Glutathione disulfide + 2 H2O (R00274, EC 1.11.1.9). Catalysed by glutathione peroxidase: KO02_05510, KO02_12020.
Glutathione => Cys-Gly + L-Glutamate. Glutathione + H2O <=> Cys-Gly + L-Glutamate (R00494, EC 3.4.19.13). Catalysed by gamma-glutamyltranspeptidase / glutathione hydrolase: KO02_02105.
Cys-Gly => Glycine + L-Cysteine. Cys-Gly + H2O <=> L-Cysteine + Glycine (R00899, EC 3.4.11.1, 3.4.13.-). Catalysed by leucyl aminopeptidase: KO02_22380; dipeptidase D: KO02_08720.
Glutathione + L-Amino acid => (5-L-Glutamyl)-L-amino acid + Cys-Gly. Glutathione + L-Amino acid <=> Cys-Gly + (5-L-Glutamyl)-L-amino acid (R01262, EC 2.3.2.2). Catalysed by gamma-glutamyltranspeptidase / glutathione hydrolase: KO02_02105.
R-S-Glutathione => R-S-Cysteinylglycine + L-Glutamate. R-S-Glutathione + H2O <=> R-S-Cysteinylglycine + L-Glutamate (R03916, EC 2.3.2.2). Catalysed by gamma-glutamyltranspeptidase / glutathione hydrolase: KO02_02105.
R-S-Cysteinylglycine => S-Substituted L-cysteine + Glycine. R-S-Cysteinylglycine + H2O <=> S-Substituted L-cysteine + Glycine (R04951, EC 3.4.11.1, 3.4.13.-). Catalysed by leucyl aminopeptidase: KO02_22380; dipeptidase D: KO02_08720.
NADP+ => NADPH. Isocitrate + NADP+ <=> 2-Oxoglutarate + CO2 + NADPH + H+ (R00267, EC 1.1.1.42). Catalysed by isocitrate dehydrogenase: KO02_08105, KO02_11130.
